Galactose Degradation/Leloir Pathway (SMP0448973)

Organism: Escherichia coli IAI1
Category: Metabolite Pathway / Metabolic

Summary
The degradation of galactose, also known as Leloir pathway, requires 3 main enzymes once Beta-D-galactose has been converted to galactose through an Aldose-1-epimerase. These are: galactokinase , galactose-1-phosphate uridylyltransferase and UDP-glucose 4-epimerase. Beta-D-galactose can be uptaken from the environment through a galactose proton symporter. It can also be produced by lactose degradation involving a lactose permease to uptake lactose from the environment and a beta-galactosidase to turn lactose into Beta-D-galactose. Galactose is degraded through the following process: Beta-D-galactose is introduced into the cytoplasm through a galactose proton symporter, or it can be synthesized from an alpha lactose that is introduced into the cytoplasm through a lactose permease. Alpha lactose interacts with water through a beta-galactosidase resulting in a beta-D-glucose and beta-D-galactose. Beta-D-galactose is isomerized into D-galactose. D-Galactose undergoes phosphorylation through a galactokinase, hence producing galactose 1 phosphate. On the other side of the pathway, a gluose-1-phosphate (product of the interaction of alpha-D-glucose 6-phosphate with a phosphoglucomutase resulting in a alpha-D-glucose-1-phosphate, an isomer of Glucose 1-phosphate, or an isomer of Beta-D-glucose 1-phosphate) interacts with UTP and a hydrogen ion in order to produce a uridine diphosphate glucose. This is followed by the interaction of galactose-1-phosphate with an established amount of uridine diphosphate glucose through a galactose-1-phosphate uridylyltransferase, which in turn output a glucose-1-phosphate and a uridine diphosphate galactose. The glucose -1-phosphate is transformed into a uridine diphosphate glucose through UTP--glucose-1-phosphate uridylyltransferase. The product, uridine diphosphate glucose, can undergo a reversible reaction in which it can be turned into uridine diphosphategalactose through an UDP-glucose 4-epimerase, and so the cycle can keep going as long as more lactose or galactose is imported into the cell.

References
PMID 3158881, PMID 8905232, PMID 9278503, PMID 7966338, PMID 6313347, PMID 17126292, PMID 9097039, PMID 16738553, PMID 1530890, PMID 14702039